# Cardiolipin Biosynthesis CL(14:1(11Z)/15:1(9Z)/15:1(11Z)/22:0) (PW009889)

Organism: Saccharomyces cerevisiae S288C
Source: YMDB

## Reactions of these enzymes among the pathway's metabolites
1. PA(14:1(11Z)/15:1(9Z)) + Hydrogen Ion + Cytidine triphosphate => Pyrophosphate + CDP-DG(14:1(11Z)/15:1(9Z)); enzyme: Phosphatidate cytidylyltransferase (CDS1), Phosphatidate cytidylyltransferase, mitochondrial (TAM41)
2. CDP-DG(14:1(11Z)/15:1(9Z)) + Glycerol 3-phosphate => PGP(16:0/16:0) + Hydrogen Ion + Cytidine monophosphate; enzyme: CDP-diacylglycerol--glycerol-3-phosphate 3-phosphatidyltransferase (PGS1)
3. PGP(16:0/16:0) + water => phosphate + PG(16:0/16:0); enzyme: Phosphatidylglycerophosphatase GEP4, mitochondrial (GEP4)
4. PG(16:0/16:0) + CDP-DG(15:1(11Z)/22:0) => Cytidine monophosphate + Hydrogen Ion + CL(14:1(11Z)/15:1(9Z)/15:1(11Z)/22:0); enzyme: Cardiolipin synthase (CRD1)
5. CL(14:1(11Z)/15:1(9Z)/15:1(11Z)/22:0) => 1-MLCL(0:0/16:0/16:0/16:0); enzyme: Cld1p (N1P9W4)
6. 2-MLCL(16:0/16:0/16:0/0:0) => CL(14:1(11Z)/15:1(9Z)/15:1(11Z)/22:0); enzyme: Taz1p (N1NWI7)

## Proteins
Probable 1-acyl-sn-glycerol-3-phosphate acyltransferase (SLC1, YDL052C, P33333); Glycerol-3-phosphate O-acyltransferase 1 (GPT1, YBL011W, P32784); Glycerol-3-phosphate O-acyltransferase 2 (GPT2, YKR067W, P36148); Lysophospholipid acyltransferase (ALE1, YOR175C, Q08548); CDP-diacylglycerol--glycerol-3-phosphate 3-phosphatidyltransferase (PGS1, YCL004W, P25578); Phosphatidate cytidylyltransferase (CDS1, YBR029C, P38221); Cardiolipin synthase (CRD1, YDL142C, Q07560); Lipase 5 (TGL5, YOR081C, Q12043); Lipase 4 (TGL4, YKR089C, P36165); Phosphatidylglycerophosphatase GEP4, mitochondrial (GEP4, YHR100C, P38812); Taz1p (N1NWI7); Cld1p (N1P9W4); Mitochondrial distribution and morphology protein 35 (MDM35, YKL053C-A, O60200); Mitochondrial distribution and morphology protein 10 (MDM10, YAL010C, P18409); Maintenance of mitochondrial morphology protein 1 (MMM1, YLL006W, P41800); Mitochondrial distribution and morphology protein 34 (MDM34, YGL219C, P53083); Phosphatidate cytidylyltransferase, mitochondrial (TAM41, YGR046W, P53230); Protein UPS1, mitochondrial (UPS1, YLR193C, Q05776); Lysophosphatidic acid:oleoyl-CoA acyltransferase 1 (LOA1, YPR139C, Q06508); Mitochondrial distribution and morphology protein 12 (MDM12, YOL009C, Q92328)

## Metabolites
Coenzyme A; Glycerol 3-phosphate; Pyrophosphate; LPA(16:0/0:0); Cytidine triphosphate; Palmityl-CoA; Dihydroxyacetone phosphate; Cytidine monophosphate; NADPH; NADP; hexadec-2-enoyl-CoA; palmitoyl-CoA; hydron; water; phosphate; PA(16:0/16:1(9Z)); CL(14:1(11Z)/15:1(9Z)/15:1(11Z)/22:0); 1-MLCL(0:0/16:0/16:0/16:0); 2-MLCL(16:0/16:0/16:0/0:0); CDP-DG(14:1(11Z)/15:1(9Z)); CDP-DG(15:1(11Z)/22:0); PA(14:1(11Z)/15:1(9Z)); PGP(16:0/16:0); PG(16:0/16:0); Glycerone phosphate